Vitamin B6 metabolism in Alcaligenes faecalis subsp faecalis NCIB 8687
Subsystem of AGORA2 Alcaligenes faecalis subsp faecalis NCIB 8687, a genome-scale metabolic model of Alcaligenes faecalis subsp faecalis NCIB 8687, version 2.01. It holds 15 reactions and 17 genes.

- D-Erythrose 4-phosphate + H2O + NAD+ <-> 4-Phospho-D-erythronate + 2 H+ + NADH in the cytosol. Erythrose 4-phosphate dehydrogenase (EC 1.2.1.72), encoded by 1156918.4.2418.peg.
- 4-Phospho-D-erythronate + NAD+ <-> H+ + NADH + 2-Oxo-3-hydroxy-4-phosphobutanoate in the cytosol. Erythronate 4-phosphate (4per) dehydrogenase (EC 1.1.1.290), encoded by 1156918.4.1272_4.peg or 1156918.4.2010_4.peg or 1156918.4.2495_4.peg.
- L-glutamate + 2-Oxo-3-hydroxy-4-phosphobutanoate <-> 2-Oxoglutarate + O-Phospho-4-hydroxy-L-threonine in the cytosol. O-Phospho-4-hydroxy-L-threonine:2-oxoglutarate aminotransferase (EC 2.6.1.52), encoded by 1156918.4.2190.peg or 1156918.4.24.peg.
- H2O + O-Phospho-4-hydroxy-L-threonine -> 4-Hydroxy-L-threonine + phosphate in the cytosol. 4-Hydroxy-L-threonine synthase (EC 4.2.3.1), encoded by g.24921.CDS.1348.
- 1-deoxy-D-xylulose 5-phosphate + NAD+ + O-Phospho-4-hydroxy-L-threonine -> CO2 + 2 H2O + H+ + NADH + Pyridoxine 5-phosphate + phosphate in the cytosol. Pyridoxine 5-phosphate synthase (EC 2.6.99.2), encoded by 1156918.4.peg.333.
- O2 + Pyridoxine 5-phosphate -> Hydrogen peroxide + Pyridoxal 5-phosphate in the cytosol. Pyridoxine 5-Phosphate Oxidase (EC 1.4.3.5), encoded by 1156918.4.2398.peg.
- H2O + Pyridoxal 5-phosphate -> phosphate + Pyridoxal in the cytosol. Pyridoxal 5-Phosphate Phosphatase (EC 3.1.3.74), encoded by 1156918.4.1607_15.peg.
- ATP + Pyridoxal -> ADP + H+ + Pyridoxal 5-phosphate in the cytosol. Pyridoxal Kinase (EC 2.7.1.35), encoded by 1156918.4.2184_11.peg.
- NAD+ + Pyridoxine 5-phosphate -> H+ + NADH + Pyridoxal 5-phosphate in the cytosol. pyridoxine 5-phosphate oxidase (anaerboic (EC 1.4.3.5), encoded by 1156918.4.peg.2398.
- NAD+ + O-Phospho-4-hydroxy-L-threonine <-> 2-Amino-3-oxo-4-phosphonooxybutyrate + H+ + NADH in the cytosol. NAD-dependent threonine 4-phosphate dehydrogenase (EC 1.1.1.262), encoded by 1156918.4.1783_6.peg.
- 2-Amino-3-oxo-4-phosphonooxybutyrate + H+ -> 3-Amino-2-oxopropyl phosphate + CO2 in the cytosol. 4-hydroxythreonine-4-phosphate dehydrogenase (EC 1.1.1.262), encoded by g.24921.CDS.1191.
- 3-Amino-2-oxopropyl phosphate + 1-deoxy-D-xylulose 5-phosphate -> 2 H2O + H+ + Pyridoxine 5-phosphate + phosphate in the cytosol. pyridoxine 5-phosphate synthase (EC 2.6.99.2), encoded by 1156918.4.333.peg.
- ATP + Pyridoxamine -> ADP + H+ + Pyridoxamine 5-phosphate in the cytosol. Pyridoxamine Kinase (EC 2.7.1.35), encoded by ((g.24921.CDS.2867)) or ((g.24921.CDS.82)).
- H2O + O2 + Pyridoxamine 5-phosphate -> Hydrogen peroxide + Ammonium + Pyridoxal 5-phosphate in the cytosol. Pyridoxamine 5-Phosphate Oxidase (EC 1.4.3.5), encoded by 1156918.4.peg.2398.
- ATP + Pyridoxine -> ADP + H+ + Pyridoxine 5-phosphate in the cytosol. Pyridoxine Kinase (EC 2.7.1.35), encoded by ((g.24921.CDS.2867)) or ((g.24921.CDS.82)).